One subsystem of AGORA2 Enterococcus faecalis SS 6, a genome-scale metabolic model of Enterococcus faecalis SS 6, version 2.01: 3 reactions and 3 genes.

1. 4-Hydroxy-L-threonine synthase, EC 4.2.3.1
   Water + O-Phospho-4-hydroxy-L-threonine → 4-Hydroxy-L-threonine + hydrogenphosphate  (cytosol)
   Genes: UCG_RS14320

2. Erythronate 4-phosphate (4per) dehydrogenase, EC 1.1.1.290
   4-Phospho-D-erythronate + Nicotinamide adenine dinucleotide ⇌ proton + Nicotinamide adenine dinucleotide - reduced + 2-Oxo-3-hydroxy-4-phosphobutanoate  (cytosol)
   Genes: 1158621.3.2694_4.peg

3. Pyridoxal Kinase, EC 2.7.1.35
   ATP + Pyridoxal → ADP + proton + Pyridoxal 5-phosphate  (cytosol)
   Genes: 1158621.3.1860_12.peg

Subsystem: Vitamin B6 metabolism